Reactions with no subsystem in Limosilactobacillus reuteri SD2112 (part 1 of 2)
Subsystem of Lactobacillus reuteri SD2112 (Tjmoutinho/Lactobacillus), a genome-scale metabolic model of Limosilactobacillus reuteri SD2112. It holds 278 reactions and 203 genes.

1. N-Acyl-L-aspartate amidohydrolase (rxn00390_c), EC 3.5.1.15
   H2O + N-Acyl-L-aspartate ⇌ L-Aspartate + Carboxylic acid  (cytosol)
   Genes: 491077_._3_._peg_._503

2. aminopeptidase (rxn12637_c), EC 3.4.13.18
   H2O + gly-asp-L ⇌ Glycine + L-Aspartate  (cytosol)
   Genes: 491077_._3_._peg_._479 or 491077_._3_._peg_._1288

3. Gly-Phe aminopeptidase (rxn12846_c), EC 3.4.11.2
   H2O + Gly-Phe ⇌ Glycine + L-Phenylalanine  (cytosol)
   Genes: 491077_._3_._peg_._479 or 491077_._3_._peg_._1288

4. aminopeptidase (rxn12641_c), EC 3.4.13.18
   H2O + L-alanylglycine ⇌ Glycine + L-Alanine  (cytosol)
   Genes: 491077_._3_._peg_._479 or 491077_._3_._peg_._1288

5. Gly-Try aminopeptidase (rxn12847_c), EC 3.4.11.2
   H2O + Gly-Tyr ⇌ Glycine + L-Tyrosine  (cytosol)
   Genes: 491077_._3_._peg_._479 or 491077_._3_._peg_._1288

6. aminopeptidase (rxn12646_c), EC 3.4.13.18
   H2O + Gly-Gln ⇌ Glycine + L-Glutamine  (cytosol)
   Genes: 491077_._3_._peg_._479 or 491077_._3_._peg_._1288

7. Gly-Cys aminopeptidase (rxn12844_c), EC 3.4.11.2
   H2O + Gly-Cys ⇌ Glycine + L-Cysteine  (cytosol)
   Genes: 491077_._3_._peg_._479 or 491077_._3_._peg_._1288

8. methionyl aminopeptidase (rxn12634_c)
   H2O + gly-glu-L ⇌ L-Glutamate + Glycine  (cytosol)
   Genes: 491077_._3_._peg_._479 or 491077_._3_._peg_._1288

9. 10-Formyltetrahydrofolate:L-glutamate ligase (ADP-forming) (rxn01210_c), EC 6.3.2.12, 6.3.2.17
   ATP + L-Glutamate + 10-Formyltetrahydrofolate → ADP + Phosphate + H+ + 10-Formyl-THF-L-glutamate  (cytosol)
   Genes: (491077_._3_._peg_._1368 or 491077_._3_._peg_._1719) and (491077_._3_._peg_._1368 or 491077_._3_._peg_._1719)

10. methionyl aminopeptidase (rxn12640_c)
   H2O + ala-L-glu-L ⇌ L-Glutamate + L-Alanine  (cytosol)
   Genes: 491077_._3_._peg_._479 or 491077_._3_._peg_._1288

11. 4-Hydroxy-L-glutamate:2-oxoglutarate aminotransferase (rxn02339_c), EC 2.6.1.23
   2-Oxoglutarate + 4-Hydroxy-L-glutamate ⇌ L-Glutamate + 4-Hydroxy-2-oxoglutarate  (cytosol)
   Genes: 491077_._3_._peg_._457 or 491077_._3_._peg_._478 or 491077_._3_._peg_._814

12. ATP:L-glutamate 1-phosphotransferase (rxn00181_c), EC 2.7.2.13
   ATP + L-Glutamate + H+ ⇌ ADP + L-Glutamyl 1-phosphate  (cytosol)
   Genes: 491077_._3_._peg_._1057

13. GramPositiveBiomass auto biomass (bio1)
   41.2914 ATP + 0.00793966 NAD + 0.00793966 NADP + 0.00793966 CoA + 0.00793966 FAD + 0.00793966 Pyridoxal phosphate + 0.00793966 S-Adenosyl-L-methionine + 0.261005 L-Glutamate + 0.00793966 Heme + 0.00793966 Mn2+ + 0.409331 Glycine + 0.00793966 Zn2+ + 0.267561 L-Alanine + 0.0424026 GTP + 0.323695 L-Lysine + 0.148326 L-Aspartate + 0.00793966 GSH + 0.00793966 Sulfate + 0.193398 L-Arginine + 0.0261242 CTP + 0.261005 L-Glutamine + 0.216753 L-Serine + 0.00793966 TPP + 0.00793966 Cu2+ + 0.113498 L-Methionine + 0.0282247 UTP + 0.00793966 Ca2+ + 0.0544956 L-Tryptophan + 0.176189 L-Phenylalanine + 41.257 H+ + 0.11104 L-Tyrosine + 0.056954 L-Cysteine + 0.00793966 Tetrahydrofolate + 0.00793966 Cl- + 0.34746 L-Leucine + 0.0164484 dATP + 0.00793966 Putrescine + 0.0819482 L-Histidine + 0.161028 L-Proline + 0.148326 L-Asparagine + 0.00793966 Co2+ + 0.307716 L-Valine + 0.186842 L-Threonine + 0.00793966 Calomide + 0.00793966 10-Formyltetrahydrofolate + 0.00793966 K+ + 0.00793966 Riboflavin + 0.0104281 dGTP + 0.00793966 Mg + 0.00793966 Spermidine + 0.270429 L-Isoleucine + 0.00793966 5-Methyltetrahydrofolate + 0.0104281 dCTP + 0.0164484 TTP + 0.00793966 Siroheme + 0.00180606 Bactoprenyl diphosphate + 0.00793966 Fe2+ + 0.00793966 fe3 + 0.00180606 tcam + 0.00793966 ACP + 0.00793966 2-Demethylmenaquinone 8 + 0.00793966 Menaquinone 8 + 0.00858713 phosphatidylethanolamine dioctadecanoyl + 0.00858713 Phosphatidylglycerol dioctadecanoyl + 0.00793966 Ubiquinone-8 + 0.00180606 Peptidoglycan polymer (n subunits) + 0.00180606 glycerol teichoic acid (n=45), linked, unsubstituted + 0.00180606 glycerol teichoic acid (n=45), linked, D-ala substituted + 0.00180606 glycerol teichoic acid (n=45), linked, glucose substituted + 0.00858713 Diisoheptadecanoylphosphatidylethanolamine + 0.00858713 Dianteisoheptadecanoylphosphatidylethanolamine + 0.00858713 Diisoheptadecanoylphosphatidylglycerol + 0.00858713 Dianteisoheptadecanoylphosphatidylglycerol + 0.00180606 Stearoyllipoteichoic acid (n=24), linked, unsubstituted + 0.00180606 Isoheptadecanoyllipoteichoic acid (n=24), linked, unsubstituted + 0.00180606 Anteisoheptadecanoyllipoteichoic acid (n=24), linked, unsubstituted + 0.00180606 Stearoyllipoteichoic acid (n=24), linked, glucose substituted + 0.00180606 Isoheptadecanoyllipoteichoic acid (n=24), linked, glucose substituted + 0.00180606 Anteisoheptadecanoyllipoteichoic acid (n=24), linked, glucose substituted + 0.00180606 Stearoyllipoteichoic acid (n=24), linked, N-acetyl-D-glucosamine + 0.00180606 Isoheptadecanoyllipoteichoic acid (n=24), linked, N-acetyl-D-glucosamine + 0.00180606 Anteisoheptadecanoyllipoteichoic acid (n=24), linked, N-acetyl-D-glucosamine + 0.00180606 Stearoyllipoteichoic acid (n=24), linked, D-alanine substituted + 0.00180606 Isoheptadecanoyllipoteichoic acid (n=24), linked, D-alanine substituted + 0.00180606 Anteisoheptadecanoyllipoteichoic acid (n=24), linked, D-alanine substituted + 0.00858713 Stearoylcardiolipin (B. subtilis) + 0.00858713 Isoheptadecanoylcardiolipin (B. subtilis) + 0.00858713 Anteisoheptadecanoylcardiolipin (B. subtilis) + Protein biosynthesis + DNA replication + RNA transcription → 45.354 H2O + 41.257 ADP + 41.2491 Phosphate + 0.184899 PPi + 0.00793966 Dimethylbenzimidazole + 0.00793966 Cobinamide + Biomass + 0.00793966 apo-ACP + 0.00722423 Peptidoglycan polymer (n-1 subunits)  (cytosol)

14. Peptidoglycan subunit synthesis (rxn10199_c)
   Undecaprenyl-diphospho-N-acetylmuramoyl--N-acetylglucosamine-L-ala-D-glu-meso-2-6-diaminopimeloyl-D-ala-D-ala + Peptidoglycan polymer (n-1 subunits) ⇌ Bactoprenyl diphosphate + Peptidoglycan polymer (n subunits)  (cytosol)
   Genes: 491077_._3_._peg_._1376 or 491077_._3_._peg_._1806

15. Teichoic acid (glucose substituted) export (rxn10195_c), EC 3.6.3.40
   Prenol-45n teichoic acid-glucose substituted + Peptidoglycan polymer (n-1 subunits) → H+ + Undecaprenylphosphate + glycerol teichoic acid (n=45), linked, glucose substituted  (cytosol)

16. Teichoic acid (D-alanine substituted) export (rxn10196_c), EC 3.6.3.40
   Prenol-45n teichoic acid-alanine substituted + Peptidoglycan polymer (n-1 subunits) → H+ + Undecaprenylphosphate + glycerol teichoic acid (n=45), linked, D-ala substituted  (cytosol)

17. Teichoic acid (unsubstituted) export (rxn10194_c), EC 3.6.3.40
   Prenol-45n teichoic acid + Peptidoglycan polymer (n-1 subunits) → H+ + Undecaprenylphosphate + glycerol teichoic acid (n=45), linked, unsubstituted  (cytosol)

18. methionyl aminopeptidase (rxn12644_c)
   H2O + ala-L-Thr-L ⇌ L-Alanine + L-Threonine  (cytosol)
   Genes: 491077_._3_._peg_._479 or 491077_._3_._peg_._1288

19. aminopeptidase (rxn12639_c), EC 3.4.13.18
   H2O + Ala-Gln ⇌ L-Alanine + L-Glutamine  (cytosol)
   Genes: 491077_._3_._peg_._479 or 491077_._3_._peg_._1288

20. aminopeptidase (rxn12633_c), EC 3.4.13.18
   H2O + ala-L-asp-L ⇌ L-Alanine + L-Aspartate  (cytosol)
   Genes: 491077_._3_._peg_._479 or 491077_._3_._peg_._1288

21. aminopeptidase (rxn12642_c), EC 3.4.13.18
   H2O + Ala-His ⇌ L-Alanine + L-Histidine  (cytosol)
   Genes: 491077_._3_._peg_._479 or 491077_._3_._peg_._1288

22. methionyl aminopeptidase (rxn12636_c)
   H2O + H+ + met-L-ala-L ⇌ L-Alanine + L-Methionine  (cytosol)
   Genes: 491077_._3_._peg_._479 or 491077_._3_._peg_._1288

23. aminopeptidase (rxn12635_c), EC 3.4.13.18
   H2O + Gly-Met ⇌ Glycine + L-Methionine  (cytosol)
   Genes: 491077_._3_._peg_._479 or 491077_._3_._peg_._1288

24. Gly-Leu aminopeptidase (rxn12845_c), EC 3.4.11.2
   H2O + Gly-Leu ⇌ Glycine + L-Leucine  (cytosol)
   Genes: 491077_._3_._peg_._479 or 491077_._3_._peg_._1288

25. Glycodeoxycholate amidohydrolase (rxn03094_c), EC 3.5.1.24
   H2O + Glycodeoxycholate ⇌ Glycine + Deoxycholate  (cytosol)
   Genes: 491077_._3_._peg_._1356 or 491077_._3_._peg_._620

26. methionyl aminopeptidase (rxn12645_c)
   H2O + gly-asn-L ⇌ Glycine + L-Asparagine  (cytosol)
   Genes: 491077_._3_._peg_._479 or 491077_._3_._peg_._1288

27. Taurodeoxycholate amidohydrolase (rxn03095_c), EC 3.5.1.24
   H2O + Taurodeoxycholate ⇌ Taurine + Deoxycholate  (cytosol)
   Genes: 491077_._3_._peg_._1356 or 491077_._3_._peg_._620

28. thiazole phosphate synthesis (rxn09310_c)
   ATP + L-Tyrosine + L-Cysteine + 1-deoxy-D-xylulose5-phosphate → H2O + CO2 + PPi + AMP + L-Alanine + 2 H+ + 4-Methyl-5--2-phosphoethyl-thiazole + 4-Hydroxy-benzylalcohol  (cytosol)
   Genes: 491077_._3_._peg_._800

29. O-Acylcarnitine acylhydrolase (rxn06062_c), EC 3.1.1.28
   H2O + O-Acylcarnitine ⇌ Carboxylic acid + H+ + Carnitine  (cytosol)
   Genes: 491077_._3_._peg_._775

30. rxn07056 (rxn07056_c), EC 3.5.1.1, 3.5.1.12, 3.5.1.19
   H2O + Amide ⇌ NH3 + Carboxylic acid  (cytosol)
   Genes: 491077_._3_._peg_._747 or 491077_._3_._peg_._748

31. palmitoyl-lipoteichoic acid synthesis (n=24), linked, glucose substituted (rxn10298_c), EC 2.4.1.52
   24 UDP-glucose + Palmitoyllipoteichoic acid (n=24), linked, unsubstituted ⇌ 24 UDP + Palmitoyllipoteichoic acid (n=24), linked, glucose substituted  (cytosol)
   Genes: 491077_._3_._peg_._334

32. [Acyl-carrier-protein] acetyltransferase (rxn05457_c)
   CoA + Myristoyl-ACP ⇌ Myristoyl-CoA + ACP  (cytosol)
   Genes: 491077_._3_._peg_._1899

33. stearyl-ACP:[acyl-carrier-protein] transferase (rxn05459_c), EC 2.3.1.3
   CoA + H+ + Octodecanoyl-ACP ⇌ strcoa + ACP  (cytosol)
   Genes: 491077_._3_._peg_._1899

34. 13-methyl-tetra-decanoyl-ACP:[acyl-carrier-protein] transferase (rxn05453_c), EC 2.3.1.0
   CoA + 2 H+ + 13-methyl-tetra-decanoyl-ACP ⇌ fa3coa + ACP  (cytosol)
   Genes: 491077_._3_._peg_._1899

35. 2-methylbutanoyl-CoA:[acyl-carrier-protein] transferase (rxn05358_c), EC 2.3.1.0
   2-Methylbutyryl-CoA + ACP ⇌ CoA + H+ + 2-methylbutyryl-ACP  (cytosol)
   Genes: 491077_._3_._peg_._1899

36. 4-methyl-3-oxo-hexanoyl-ACP:malonyl-[acyl-carrier-protein] C-acyltransferase (decarboxylating) (rxn05359_c), EC 2.3.1.0
   Malonyl-acyl-carrierprotein- + 2-methylbutyryl-ACP → CO2 + ACP + 4-methyl-3-oxo-hexanoyl-ACP  (cytosol)
   Genes: 491077_._3_._peg_._1897 and 491077_._3_._peg_._1901

37. 2-methylpropionyl-CoA:[acyl-carrier-protein] transferase (rxn05408_c), EC 2.3.1.0
   Isobutyryl-CoA + ACP ⇌ CoA + H+ + isobutyryl-ACP  (cytosol)
   Genes: 491077_._3_._peg_._1899

38. 2-methylpropionyl-ACP:malonyl-[acyl-carrier-protein] C-acyltransferase (decarboxylating) (rxn05409_c), EC 2.3.1.0
   Malonyl-acyl-carrierprotein- + isobutyryl-ACP → CO2 + ACP + 4-methyl-3-oxo-pentanoyl-ACP  (cytosol)
   Genes: 491077_._3_._peg_._1897 and 491077_._3_._peg_._1901

39. 14-methyl-hexa-decanoyl-ACP:[acyl-carrier-protein] transferase (rxn05452_c), EC 2.3.1.0
   CoA + 2 H+ + 14-methyl-hexa-decanoyl-ACP ⇌ fa12coa + ACP  (cytosol)
   Genes: 491077_._3_._peg_._1899

40. anteisoheptadecanoyl-glycerol-3-phosphate O-acyltransferase (rxn10206_c), EC 2.3.1.15
   Glycerol-3-phosphate + fa12coa → CoA + 1-anteisoheptadecanoyl-sn-glycerol 3-phosphate  (cytosol)

41. anteisoheptadecanoyl-1-acylglycerol-3-phosphate O-acyltransferase (rxn10215_c), EC 2.3.1.51
   fa12coa + 1-anteisoheptadecanoyl-sn-glycerol 3-phosphate → CoA + H+ + 1,2-dianteisoheptadecanoyl-sn-glycerol 3-phosphate  (cytosol)

42. anteisoheptadecanoyl-Diacylglycerol kinase (rxn10254_c), EC 2.7.1.107
   ATP + 1,2-Dianteisoheptadecanoyl-sn-glycerol ⇌ ADP + 1,2-dianteisoheptadecanoyl-sn-glycerol 3-phosphate  (cytosol)
   Genes: 491077_._3_._peg_._755

43. anteisoheptadecanoyl-phosphatidate cytidylyltransferase (rxn10221_c), EC 2.7.7.41
   CTP + 1,2-dianteisoheptadecanoyl-sn-glycerol 3-phosphate ⇌ PPi + H+ + CDP-1,2-dianteisoheptadecanoylglycerol  (cytosol)
   Genes: 491077_._3_._peg_._712

44. anteisoheptadecanoyl-CDPdiacylglycerol:sn-glycerol-3-phosphate 3-phosphatidyltransferase (rxn10260_c), EC 2.7.8.5
   Glycerol-3-phosphate + CDP-1,2-dianteisoheptadecanoylglycerol ⇌ CMP + Dianteisoheptadecanoylphosphatidylglycerophosphate  (cytosol)
   Genes: 491077_._3_._peg_._1707

45. anteisoheptadecanoyl-Phosphatidylglycerophosphate phosphohydrolase (rxn10266_c), EC 3.1.3.27
   H2O + Dianteisoheptadecanoylphosphatidylglycerophosphate → Phosphate + H+ + Dianteisoheptadecanoylphosphatidylglycerol  (cytosol)

46. anteisoheptadecanoyl-cardiolipin synthase (rxn10338_c)
   2 Dianteisoheptadecanoylphosphatidylglycerol → Glycerol + Anteisoheptadecanoylcardiolipin (B. subtilis)  (cytosol)

47. Glycerophosphodiester phosphodiesterase (Glycerophosphoglycerol) (rxn08669_c), EC 3.1.4.46
   H2O + Glycerophosphoglycerol ⇌ H+ + Glycerol-3-phosphate + Glycerol  (cytosol)
   Genes: 491077_._3_._peg_._322

48. isopentadecanoyl-CDPdiacylglycerol:sn-glycerol-3-phosphate 3-phosphatidyltransferase (rxn10262_c), EC 2.7.8.5
   Glycerol-3-phosphate + CDP-1,2-diisopentadecanoylglycerol ⇌ CMP + Diisopentadecanoylphosphatidylglycerophosphate  (cytosol)
   Genes: 491077_._3_._peg_._1707

49. anteisopentadecanoyl-CDPdiacylglycerol:sn-glycerol-3-phosphate 3-phosphatidyltransferase (rxn10263_c), EC 2.7.8.5
   Glycerol-3-phosphate + CDP-1,2-dianteisopentadecanoylglycerol ⇌ CMP + Dianteisopentadecanoylphosphatidylglycerophosphate  (cytosol)
   Genes: 491077_._3_._peg_._1707

50. Phosphatidylglycerol synthase (n-C16:0) (rxn09111_c), EC 2.7.8.5
   Glycerol-3-phosphate + CDP-1,2-dihexadecanoylglycerol ⇌ CMP + Phosphatidylglycerophosphate dihexadecanoyl  (cytosol)
   Genes: 491077_._3_._peg_._1707

51. Phosphatidylglycerol synthase (n-C18:1) (rxn09114_c), EC 2.7.8.5
   Glycerol-3-phosphate + CDP-1,2-dioctadec-11-enoylglycerol ⇌ CMP + Phosphatidylglycerophosphate dioctadec-11-enoyl  (cytosol)
   Genes: 491077_._3_._peg_._1707

52. isohexadecanoyl-CDPdiacylglycerol:sn-glycerol-3-phosphate 3-phosphatidyltransferase (rxn10264_c), EC 2.7.8.5
   Glycerol-3-phosphate + CDP-1,2-diisohexadecanoylglycerol ⇌ CMP + Diisohexadecanoylphosphatidylglycerophosphate  (cytosol)
   Genes: 491077_._3_._peg_._1707

53. Phosphatidylglycerol synthase (n-C18:0) (rxn09113_c), EC 2.7.8.5
   Glycerol-3-phosphate + CDP-1,2-dioctadecanoylglycerol ⇌ CMP + Phosphatidylglycerophosphate dioctadecanoyl  (cytosol)
   Genes: 491077_._3_._peg_._1707

54. Phosphatidylglycerol synthase (n-C14:1) (rxn09110_c), EC 2.7.8.5
   Glycerol-3-phosphate + CDP-1,2-ditetradec-7-enoylglycerol ⇌ CMP + Phosphatidylglycerophosphate ditetradec-7-enoyl  (cytosol)
   Genes: 491077_._3_._peg_._1707

55. Phosphatidylglycerol synthase (n-C14:0) (rxn09109_c), EC 2.7.8.5
   Glycerol-3-phosphate + CDP-1,2-ditetradecanoylglycerol ⇌ CMP + Phosphatidylglycerophosphate ditetradecanoyl  (cytosol)
   Genes: 491077_._3_._peg_._1707

56. isoheptadecanoyl-CDPdiacylglycerol:sn-glycerol-3-phosphate 3-phosphatidyltransferase (rxn10259_c), EC 2.7.8.5
   Glycerol-3-phosphate + CDP-1,2-diisoheptadecanoylglycerol ⇌ CMP + Diisoheptadecanoylphosphatidylglycerophosphate  (cytosol)
   Genes: 491077_._3_._peg_._1707

57. isoheptadecanoyl-Phosphatidylglycerophosphate phosphohydrolase (rxn10265_c), EC 3.1.3.27
   H2O + Diisoheptadecanoylphosphatidylglycerophosphate → Phosphate + H+ + Diisoheptadecanoylphosphatidylglycerol  (cytosol)

58. isoheptadecanoyl-cardiolipin synthase (rxn10337_c)
   2 Diisoheptadecanoylphosphatidylglycerol → Glycerol + Isoheptadecanoylcardiolipin (B. subtilis)  (cytosol)

59. isotetradecanoyl-CDPdiacylglycerol:sn-glycerol-3-phosphate 3-phosphatidyltransferase (rxn10261_c), EC 2.7.8.5
   Glycerol-3-phosphate + CDP-1,2-diisotetradecanoylglycerol ⇌ CMP + Diisotetradecanoylphosphatidylglycerophosphate  (cytosol)
   Genes: 491077_._3_._peg_._1707

60. Phosphatidylglycerol synthase (n-C12:0) (rxn09108_c), EC 2.7.8.5
   Glycerol-3-phosphate + CDP-1,2-didodecanoylglycerol ⇌ CMP + Phosphatidylglycerophosphate didodecanoyl  (cytosol)
   Genes: 491077_._3_._peg_._1707

61. Phosphatidylglycerol synthase (n-C16:1) (rxn09112_c), EC 2.7.8.5
   Glycerol-3-phosphate + CDP-1,2-dihexadec-9-enoylglycerol ⇌ CMP + Phosphatidylglycerophosphate dihexadec-9-enoyl  (cytosol)
   Genes: 491077_._3_._peg_._1707

62. isoheptadecanoyl-glycerol-3-phosphate O-acyltransferase (rxn10205_c), EC 2.3.1.15
   Glycerol-3-phosphate + fa11coa → CoA + 1-isoheptadecanoyl-sn-glycerol 3-phosphate  (cytosol)

63. isoheptadecanoyl-1-acylglycerol-3-phosphate O-acyltransferase (rxn10214_c), EC 2.3.1.51
   fa11coa + 1-isoheptadecanoyl-sn-glycerol 3-phosphate → CoA + H+ + 1,2-diisoheptadecanoyl-sn-glycerol 3-phosphate  (cytosol)

64. isoheptadecanoyl-Diacylglycerol kinase (rxn10253_c), EC 2.7.1.107
   ATP + 1,2-Diisoheptadecanoyl-sn-glycerol ⇌ ADP + 1,2-diisoheptadecanoyl-sn-glycerol 3-phosphate  (cytosol)
   Genes: 491077_._3_._peg_._755

65. isoheptadecanoyl-phosphatidate cytidylyltransferase (rxn10220_c), EC 2.7.7.41
   CTP + 1,2-diisoheptadecanoyl-sn-glycerol 3-phosphate ⇌ PPi + H+ + CDP-1,2-diisoheptadecanoylglycerol  (cytosol)
   Genes: 491077_._3_._peg_._712

66. isoheptadecanoyl-CDPdiacylglycerol-serine O-phosphatidyltransferase (rxn10226_c), EC 2.7.8.8
   L-Serine + CDP-1,2-diisoheptadecanoylglycerol → CMP + 2 H+ + Diisoheptadecanoylphosphatidylserine  (cytosol)

67. isoheptadecanoyl-phosphatidylserine decarboxylase (rxn10232_c), EC 4.1.1.65
   2 H+ + Diisoheptadecanoylphosphatidylserine → CO2 + Diisoheptadecanoylphosphatidylethanolamine  (cytosol)

68. Lysophospholipase L2 (2-acylglycerophosphotidate, n-C18:0) (rxn08822_c), EC 3.1.1.5
   2 H+ + Glycerol-3-phosphate + ocdca → H2O + 2-octadecanoyl-sn-glycerol 3-phosphate  (cytosol)

69. Phospholipase A1 (phosphatidate, n-C18:0) (periplasm) (rxn09128_c), EC 3.1.1.32
   H+ + ocdca + 2-octadecanoyl-sn-glycerol 3-phosphate → H2O + 1,2-dioctadecanoyl-sn-glycerol 3-phosphate  (cytosol)

70. CDP-diacylglycerol synthetase (n-C18:0) (rxn08311_c), EC 2.7.7.41
   CTP + 1,2-dioctadecanoyl-sn-glycerol 3-phosphate ⇌ PPi + H+ + CDP-1,2-dioctadecanoylglycerol  (cytosol)
   Genes: 491077_._3_._peg_._712

71. diacylglycerol kinase (n-C18:0) (rxn08299_c), EC 2.7.1.107
   ATP + 1,2-Diacyl-sn-glycerol dioctadecanoyl ⇌ ADP + 1,2-dioctadecanoyl-sn-glycerol 3-phosphate  (cytosol)
   Genes: 491077_._3_._peg_._755

72. anteisoheptadecanoyl-CDPdiacylglycerol-serine O-phosphatidyltransferase (rxn10227_c), EC 2.7.8.8
   L-Serine + CDP-1,2-dianteisoheptadecanoylglycerol → CMP + 2 H+ + Dianteisoheptadecanoylphosphatidylserine  (cytosol)

73. anteisoheptadecanoyl-phosphatidylserine decarboxylase (rxn10233_c), EC 4.1.1.65
   2 H+ + Dianteisoheptadecanoylphosphatidylserine → CO2 + Dianteisoheptadecanoylphosphatidylethanolamine  (cytosol)

74. 12-methyl-tetra-decanoyl-ACP:[acyl-carrier-protein] transferase (rxn05451_c), EC 2.3.1.0
   CoA + 2 H+ + 12-methyl-tetra-decanoyl-ACP ⇌ fa4coa + ACP  (cytosol)
   Genes: 491077_._3_._peg_._1899

75. 12-methyl-tridecanoyl-ACP:[acyl-carrier-protein] transferase (rxn05455_c), EC 2.3.1.0
   CoA + 2 H+ + 12-methyl-tridecanoyl-ACP ⇌ fa1coa + ACP  (cytosol)
   Genes: 491077_._3_._peg_._1899

76. 15-methyl-hexa-decanoyl-ACP:[acyl-carrier-protein] transferase (rxn05454_c), EC 2.3.1.0
   CoA + 2 H+ + 15-methyl-hexa-decanoyl-ACP ⇌ fa11coa + ACP  (cytosol)
   Genes: 491077_._3_._peg_._1899

77. 14-methyl-pentadecanoyl-ACP:[acyl-carrier-protein] transferase (rxn05456_c), EC 2.3.1.0
   CoA + 2 H+ + 14-methyl-pentadecanoyl-ACP ⇌ fa6coa + ACP  (cytosol)
   Genes: 491077_._3_._peg_._1899

78. 3-methylbutanoyl-CoA:[acyl-carrier-protein] transferase (rxn05383_c), EC 2.3.1.0
   Isovaleryl-CoA + ACP ⇌ CoA + H+ + isovaleryl-ACP  (cytosol)
   Genes: 491077_._3_._peg_._1899

79. 3-methylbutanoyl-ACP:malonyl-[acyl-carrier-protein] C-acyltransferase (decarboxylating) (rxn05384_c), EC 2.3.1.0
   Malonyl-acyl-carrierprotein- + isovaleryl-ACP → CO2 + ACP + 5-methyl-3-oxo-hexanoyl-ACP  (cytosol)
   Genes: 491077_._3_._peg_._1897 and 491077_._3_._peg_._1901

80. 5-methyl-3-oxo-hexanoyl-ACP:NADP+ oxidoreductase (rxn05385_c), EC 1.1.1.0
   NADPH + H+ + 5-methyl-3-oxo-hexanoyl-ACP → NADP + 5-methyl-3-hydroxy-hexanoyl-ACP  (cytosol)

81. 5-methyl-3-hydroxy-hexanoyl-ACP hydro-lyase (rxn05386_c), EC 4.2.1.0
   5-methyl-3-hydroxy-hexanoyl-ACP → H2O + 5-methyl-trans-hex-2-enoyl-ACP  (cytosol)

82. 5-methyl-trans-hex-2-enoyl-ACP:NAD+ oxidoreductase (A-specific) (rxn05439_c), EC 1.3.1.0
   NADH + H+ + 5-methyl-trans-hex-2-enoyl-ACP → NAD + 5-methyl-hexanoyl-ACP  (cytosol)
   Genes: 491077_._3_._peg_._1907

83. 5-methyl-hexanoyl-ACP:malonyl-[acyl-carrier-protein] C-acyltransferase (decarboxylating) (rxn05388_c), EC 2.3.1.0
   Malonyl-acyl-carrierprotein- + 5-methyl-hexanoyl-ACP → CO2 + ACP + 7-methyl-3-oxo-octanoyl-ACP  (cytosol)
   Genes: 491077_._3_._peg_._1897 and 491077_._3_._peg_._1901

84. 7-methyl-3-oxo-octanoyl-ACP:NADP+ oxidoreductase (rxn05389_c), EC 1.1.1.0
   NADPH + H+ + 7-methyl-3-oxo-octanoyl-ACP → NADP + 7-methyl-3-hydroxy-octanoyl-ACP  (cytosol)

85. 7-methyl-3-hydroxy-octanoyl-ACP hydro-lyase (rxn05390_c), EC 4.2.1.0
   7-methyl-3-hydroxy-octanoyl-ACP → H2O + 7-methyl-trans-oct-2-enoyl-ACP  (cytosol)

86. 7-methyl-trans-oct-2-enoyl-ACP:NAD+ oxidoreductase (A-specific) (rxn05440_c), EC 1.3.1.0
   NADH + H+ + 7-methyl-trans-oct-2-enoyl-ACP → NAD + 7-methyl-octanoyl-ACP  (cytosol)
   Genes: 491077_._3_._peg_._1907

87. 7-methyl-octanoyl-ACP:malonyl-[acyl-carrier-protein] C-acyltransferase (decarboxylating) (rxn05392_c), EC 2.3.1.0
   Malonyl-acyl-carrierprotein- + 7-methyl-octanoyl-ACP → CO2 + ACP + 9-methyl-3-oxo-decanoyl-ACP  (cytosol)
   Genes: 491077_._3_._peg_._1897 and 491077_._3_._peg_._1901

88. 9-methyl-3-oxo-decanoyl-ACP:NADP+ oxidoreductase (rxn05393_c), EC 1.1.1.0
   NADPH + H+ + 9-methyl-3-oxo-decanoyl-ACP → NADP + 9-methyl-3-hydroxy-decanoyl-ACP  (cytosol)

89. 9-methyl-3-hydroxy-decanoyl-ACP hydro-lyase (rxn05394_c), EC 4.2.1.0
   9-methyl-3-hydroxy-decanoyl-ACP → H2O + 9-methyl-trans-dec-2-enoyl-ACP  (cytosol)

90. 9-methyl-trans-dec-2-enoyl-ACP:NAD+ oxidoreductase (A-specific) (rxn05441_c), EC 1.3.1.0
   NADH + H+ + 9-methyl-trans-dec-2-enoyl-ACP → NAD + 9-methyl-decanoyl-ACP  (cytosol)
   Genes: 491077_._3_._peg_._1907

91. 9-methyl-decanoyl-ACP:malonyl-[acyl-carrier-protein] C-acyltransferase (decarboxylating) (rxn05396_c), EC 2.3.1.0
   Malonyl-acyl-carrierprotein- + 9-methyl-decanoyl-ACP → CO2 + ACP + 11-methyl-3-oxo-dodecanoyl-ACP  (cytosol)
   Genes: 491077_._3_._peg_._1897 and 491077_._3_._peg_._1901

92. 11-methyl-3-oxo-dodecanoyl-ACP:NADP+ oxidoreductase (rxn05397_c), EC 1.1.1.0
   NADPH + H+ + 11-methyl-3-oxo-dodecanoyl-ACP → NADP + 11-methyl-3-hydroxy-dodecanoyl-ACP  (cytosol)

93. 11-methyl-3-hydroxy-dodecanoyl-ACP hydro-lyase (rxn05398_c), EC 4.2.1.0
   11-methyl-3-hydroxy-dodecanoyl-ACP → H2O + 11-methyl-trans-dodec-2-enoyl-ACP  (cytosol)

94. 11-methyl-trans-dodec-2-enoyl-ACP:NAD+ oxidoreductase (A-specific) (rxn05442_c), EC 1.3.1.0
   NADH + H+ + 11-methyl-trans-dodec-2-enoyl-ACP → NAD + 11-methyl-dodecanoyl-ACP  (cytosol)
   Genes: 491077_._3_._peg_._1907

95. 11-methyl-dodecanoyl-ACP:malonyl-[acyl-carrier-protein] C-acyltransferase (decarboxylating) (rxn05400_c), EC 2.3.1.0
   Malonyl-acyl-carrierprotein- + 11-methyl-dodecanoyl-ACP → CO2 + ACP + 13-methyl-3-oxo-tetra-decanoyl-ACP  (cytosol)
   Genes: 491077_._3_._peg_._1897 and 491077_._3_._peg_._1901

96. 13-methyl-3-oxo-tetra-decanoyl-ACP:NADP+ oxidoreductase (rxn05401_c), EC 1.1.1.0
   NADPH + H+ + 13-methyl-3-oxo-tetra-decanoyl-ACP → NADP + 13-methyl-3-hydroxy-tetra-decanoyl-ACP  (cytosol)

97. 13-methyl-3-hydroxy-tetra-decanoyl-ACP hydro-lyase (rxn05402_c), EC 4.2.1.0
   13-methyl-3-hydroxy-tetra-decanoyl-ACP → H2O + 13-methyl-trans-tetra-dec-2-enoyl-ACP  (cytosol)

98. 13-methyl-trans-tetra-dec-2-enoyl-ACP:NAD+ oxidoreductase (A-specific) (rxn05443_c), EC 1.3.1.0
   NADH + H+ + 13-methyl-trans-tetra-dec-2-enoyl-ACP → NAD + 13-methyl-tetra-decanoyl-ACP  (cytosol)
   Genes: 491077_._3_._peg_._1907

99. 13-methyl-tetra-decanoyl-ACP:malonyl-[acyl-carrier-protein] C-acyltransferase (decarboxylating) (rxn05404_c), EC 2.3.1.0
   Malonyl-acyl-carrierprotein- + 13-methyl-tetra-decanoyl-ACP → CO2 + ACP + 15-methyl-3-oxo-hexa-decanoyl-ACP  (cytosol)
   Genes: 491077_._3_._peg_._1897 and 491077_._3_._peg_._1901

100. 15-methyl-3-oxo-hexa-decanoyl-ACP:NADP+ oxidoreductase (rxn05405_c), EC 1.1.1.0
   NADPH + H+ + 15-methyl-3-oxo-hexa-decanoyl-ACP → NADP + 15-methyl-3-hydroxy-hexa-decanoyl-ACP  (cytosol)

101. 15-methyl-3-hydroxy-hexa-decanoyl-ACP hydro-lyase (rxn05406_c), EC 4.2.1.0
   15-methyl-3-hydroxy-hexa-decanoyl-ACP → H2O + 15-methyl-trans-hexa-dec-2-enoyl-ACP  (cytosol)

102. 15-methyl-trans-hexa-dec-2-enoyl-ACP:NAD+ oxidoreductase (A-specific) (rxn05444_c), EC 1.3.1.0
   NADH + H+ + 15-methyl-trans-hexa-dec-2-enoyl-ACP → NAD + 15-methyl-hexa-decanoyl-ACP  (cytosol)
   Genes: 491077_._3_._peg_._1907

103. 4-methyl-3-oxo-hexanoyl-ACP:NADP+ oxidoreductase (rxn05360_c), EC 1.1.1.0
   NADPH + H+ + 4-methyl-3-oxo-hexanoyl-ACP → NADP + 4-methyl-3-hydroxy-hexanoyl-ACP  (cytosol)

104. 4-methyl-3-hydroxy-hexanoyl-ACP hydro-lyase (rxn05361_c), EC 4.2.1.0
   4-methyl-3-hydroxy-hexanoyl-ACP → H2O + 4-methyl-trans-hex-2-enoyl-ACP  (cytosol)

105. 4-methyl-trans-hex-2-enoyl-ACP:NAD+ oxidoreductase (A-specific) (rxn05433_c), EC 1.3.1.0
   NADH + H+ + 4-methyl-trans-hex-2-enoyl-ACP → NAD + 4-methyl-hexanoyl-ACP  (cytosol)
   Genes: 491077_._3_._peg_._1907

106. 4-methyl-hexanoyl-ACP:malonyl-[acyl-carrier-protein] C-acyltransferase (decarboxylating) (rxn05363_c), EC 2.3.1.0
   Malonyl-acyl-carrierprotein- + 4-methyl-hexanoyl-ACP → CO2 + ACP + 6-methyl-3-oxo-octanoyl-ACP  (cytosol)
   Genes: 491077_._3_._peg_._1897 and 491077_._3_._peg_._1901

107. 6-methyl-3-oxo-octanoyl-ACP:NADP+ oxidoreductase (rxn05364_c), EC 1.1.1.0
   NADPH + H+ + 6-methyl-3-oxo-octanoyl-ACP → NADP + 6-methyl-3-hydroxy-octanoyl-ACP  (cytosol)

108. 6-methyl-3-hydroxy-octanoyl-ACP hydro-lyase (rxn05365_c), EC 4.2.1.0
   6-methyl-3-hydroxy-octanoyl-ACP → H2O + 6-methyl-trans-oct-2-enoyl-ACP  (cytosol)

109. 6-methyl-trans-oct-2-enoyl-ACP:NAD+ oxidoreductase (A-specific) (rxn05434_c), EC 1.3.1.0
   NADH + H+ + 6-methyl-trans-oct-2-enoyl-ACP → NAD + 6-methyl-octanoyl-ACP  (cytosol)
   Genes: 491077_._3_._peg_._1907

110. 6-methyl-octanoyl-ACP:malonyl-[acyl-carrier-protein] C-acyltransferase (decarboxylating) (rxn05367_c), EC 2.3.1.0
   Malonyl-acyl-carrierprotein- + 6-methyl-octanoyl-ACP → CO2 + ACP + 8-methyl-3-oxo-decanoyl-ACP  (cytosol)
   Genes: 491077_._3_._peg_._1897 and 491077_._3_._peg_._1901

111. 8-methyl-3-oxo-decanoyl-ACP:NADP+ oxidoreductase (rxn05368_c), EC 1.1.1.0
   NADPH + H+ + 8-methyl-3-oxo-decanoyl-ACP → NADP + 8-methyl-3-hydroxy-decanoyl-ACP  (cytosol)

112. 8-methyl-3-hydroxy-decanoyl-ACP hydro-lyase (rxn05369_c), EC 4.2.1.0
   8-methyl-3-hydroxy-decanoyl-ACP → H2O + 8-methyl-trans-dec-2-enoyl-ACP  (cytosol)

113. 8-methyl-trans-dec-2-enoyl-ACP:NAD+ oxidoreductase (A-specific) (rxn05435_c), EC 1.3.1.0
   NADH + H+ + 8-methyl-trans-dec-2-enoyl-ACP → NAD + 8-methyl-decanoyl-ACP  (cytosol)
   Genes: 491077_._3_._peg_._1907

114. 8-methyl-decanoyl-ACP:malonyl-[acyl-carrier-protein] C-acyltransferase (decarboxylating) (rxn05371_c), EC 2.3.1.0
   Malonyl-acyl-carrierprotein- + 8-methyl-decanoyl-ACP → CO2 + ACP + 10-methyl-3-oxo-dodecanoyl-ACP  (cytosol)
   Genes: 491077_._3_._peg_._1897 and 491077_._3_._peg_._1901

115. 10-methyl-3-oxo-dodecanoyl-ACP:NADP+ oxidoreductase (rxn05372_c), EC 1.1.1.0
   NADPH + H+ + 10-methyl-3-oxo-dodecanoyl-ACP → NADP + 10-methyl-3-hydroxy-dodecanoyl-ACP  (cytosol)

116. 10-methyl-3-hydroxy-dodecanoyl-ACP hydro-lyase (rxn05373_c), EC 4.2.1.0
   10-methyl-3-hydroxy-dodecanoyl-ACP → H2O + 10-methyl-trans-dodec-2-enoyl-ACP  (cytosol)

117. 10-methyl-trans-dodec-2-enoyl-ACP:NAD+ oxidoreductase (A-specific) (rxn05436_c), EC 1.3.1.0
   NADH + H+ + 10-methyl-trans-dodec-2-enoyl-ACP → NAD + 10-methyl-dodecanoyl-ACP  (cytosol)
   Genes: 491077_._3_._peg_._1907

118. 10-methyl-dodecanoyl-ACP:malonyl-[acyl-carrier-protein] C-acyltransferase (decarboxylating) (rxn05375_c), EC 2.3.1.0
   Malonyl-acyl-carrierprotein- + 10-methyl-dodecanoyl-ACP → CO2 + ACP + 12-methyl-3-oxo-tetra-decanoyl-ACP  (cytosol)
   Genes: 491077_._3_._peg_._1897 and 491077_._3_._peg_._1901

119. 12-methyl-3-oxo-tetra-decanoyl-ACP:NADP+ oxidoreductase (rxn05376_c), EC 1.1.1.0
   NADPH + H+ + 12-methyl-3-oxo-tetra-decanoyl-ACP → NADP + 12-methyl-3-hydroxy-tetra-decanoyl-ACP  (cytosol)

120. 12-methyl-3-hydroxy-tetra-decanoyl-ACP hydro-lyase (rxn05377_c), EC 4.2.1.0
   12-methyl-3-hydroxy-tetra-decanoyl-ACP → H2O + 12-methyl-trans-tetra-dec-2-enoyl-ACP  (cytosol)

121. 12-methyl-trans-tetra-dec-2-enoyl-ACP:NAD+ oxidoreductase (A-specific) (rxn05437_c), EC 1.3.1.0
   NADH + H+ + 12-methyl-trans-tetra-dec-2-enoyl-ACP → NAD + 12-methyl-tetra-decanoyl-ACP  (cytosol)
   Genes: 491077_._3_._peg_._1907

122. 12-methyl-tetra-decanoyl-ACP:malonyl-[acyl-carrier-protein] C-acyltransferase (decarboxylating) (rxn05379_c), EC 2.3.1.0
   Malonyl-acyl-carrierprotein- + 12-methyl-tetra-decanoyl-ACP → CO2 + ACP + 14-methyl-3-oxo-hexa-decanoyl-ACP  (cytosol)
   Genes: 491077_._3_._peg_._1897 and 491077_._3_._peg_._1901

123. 14-methyl-3-oxo-hexa-decanoyl-ACP:NADP+ oxidoreductase (rxn05380_c), EC 1.1.1.0
   NADPH + H+ + 14-methyl-3-oxo-hexa-decanoyl-ACP → NADP + 14-methyl-3-hydroxy-hexa-decanoyl-ACP  (cytosol)

124. 14-methyl-3-hydroxy-hexa-decanoyl-ACP hydro-lyase (rxn05381_c), EC 4.2.1.0
   14-methyl-3-hydroxy-hexa-decanoyl-ACP → H2O + 14-methyl-trans-hexa-dec-2-enoyl-ACP  (cytosol)

125. 14-methyl-trans-hexa-dec-2-enoyl-ACP:NAD+ oxidoreductase (A-specific) (rxn05438_c), EC 1.3.1.0
   NADH + H+ + 14-methyl-trans-hexa-dec-2-enoyl-ACP → NAD + 14-methyl-hexa-decanoyl-ACP  (cytosol)
   Genes: 491077_._3_._peg_._1907

126. DNA replication (rxn13783_c)
   → DNA replication  (cytosol)
   Genes: (491077_._3_._peg_._1395 or 491077_._3_._peg_._1496) and 491077_._3_._peg_._1000 and 491077_._3_._peg_._1231 and 491077_._3_._peg_._1303 and 491077_._3_._peg_._1318 and 491077_._3_._peg_._1396 and 491077_._3_._peg_._1399 and 491077_._3_._peg_._1413 and 491077_._3_._peg_._268 and 491077_._3_._peg_._269 and 491077_._3_._peg_._272 and 491077_._3_._peg_._273 and 491077_._3_._peg_._275 and 491077_._3_._peg_._617 and 491077_._3_._peg_._771 and 491077_._3_._peg_._772 and 491077_._3_._peg_._842 and 491077_._3_._peg_._994

127. ATP:guanidinoethyyl-methyl-phosphate phosphotransferase (rxn03046_c), EC 2.7.3.7
   ATP + Guanidinoethyl methyl phosphate ⇌ ADP + H+ + N'-Phosphoguanidinoethyl methyl phosphate  (cytosol)
   Genes: 491077_._3_._peg_._1005

128. O-Succinylbenzoyl-CoA 1,4-dihydroxy-2-naphthoate-lyase (rxn02898_c), EC 4.1.3.36
   Succinylbenzoyl-CoA → CoA + 1-4-Dihydroxy-2-naphthoate  (cytosol)
   Genes: 491077_._3_._peg_._1835

129. ATP:D-ribose-5-phosphate 1-phosphotransferase (rxn00771_c), EC 2.7.1.18
   ATP + H+ + ribose-5-phosphate ⇌ ADP + Ribose 1,5-bisphosphate  (cytosol)
   Genes: 491077_._3_._peg_._918

130. isopentadecanoyl-lipoteichoic acid synthesis (n=24), linked, glucose substituted (rxn10304_c), EC 2.4.1.52
   24 UDP-glucose + Isopentadecanoyllipoteichoic acid (n=24), linked, unsubstituted ⇌ 24 UDP + Isopentadecanoyllipoteichoic acid (n=24), linked, glucose substituted  (cytosol)
   Genes: 491077_._3_._peg_._334

131. rxn03463 (rxn03463_c), EC 2.4.99.8
   CMP-N-acetylneuraminate + GT1a ⇌ CMP + H+ + GQ1  (cytosol)
   Genes: 491077_._3_._peg_._1295

132. Lactose galactohydrolase (rxn00816_c), EC 3.2.1.108, 3.2.1.23
   H2O + LACT ⇌ D-Glucose + Galactose  (cytosol)
   Genes: 491077_._3_._peg_._956 or 491077_._3_._peg_._1654 or 491077_._3_._peg_._957 or 491077_._3_._peg_._1654

133. Maltodextrin glucosidase (maltopentaose) (rxn08934_c)
   H2O + Maltopentaose ⇌ D-Glucose + Maltotetraose  (cytosol)
   Genes: 491077_._3_._peg_._337

134. Maltodextrin glucosidase (maltohexaose) (rxn08935_c)
   H2O + Maltohexaose ⇌ D-Glucose + Maltopentaose  (cytosol)
   Genes: 491077_._3_._peg_._337

135. Maltodextrin glucosidase (maltotetraose) (rxn08933_c)
   H2O + Maltotetraose ⇌ D-Glucose + Amylotriose  (cytosol)
   Genes: 491077_._3_._peg_._337

136. D-glucose aldose-ketose-isomerase (rxn00223_c), EC 5.3.1.5
   D-Glucose ⇌ D-Fructose  (cytosol)
   Genes: 491077_._3_._peg_._891

137. ATP:D-fructose 6-phosphotransferase (rxn00547_c), EC 2.7.1.1, 2.7.1.4
   ATP + D-Fructose ⇌ ADP + H+ + D-fructose-6-phosphate  (cytosol)
   Genes: 491077_._3_._peg_._1819

138. ITP:D-fructose-6-phosphate 1-phosphotransferase (rxn00557_c), EC 2.7.1.11
   ITP + D-fructose-6-phosphate ⇌ H+ + IDP + D-fructose-1,6-bisphosphate  (cytosol)
   Genes: 491077_._3_._peg_._1357 or 491077_._3_._peg_._1497

139. UTP:D-fructose-6-phosphate 1-phosphotransferase (rxn00556_c), EC 2.7.1.11
   UTP + D-fructose-6-phosphate ⇌ UDP + H+ + D-fructose-1,6-bisphosphate  (cytosol)
   Genes: 491077_._3_._peg_._1357 or 491077_._3_._peg_._1497

140. ADP:D-fructose-6-phosphate 1-phosphotransferase (rxn04043_c), EC 2.7.1.146
   ADP + D-fructose-6-phosphate ⇌ AMP + 2 H+ + D-fructose-1,6-bisphosphate  (cytosol)
   Genes: 491077_._3_._peg_._1360 or 491077_._3_._peg_._875